One subsystem of Path2Models BMID000000141916, a genome-scale metabolic model of Neisseria meningitidis serogroup A / serotype 4A (strain Z2491): 16 reactions and 13 genes.
The model assigns no subsystems; reactions are grouped by the KEGG pathway of their KEGG reaction, so a group may be only a fragment of its pathway. Arrows are two-way because the pipeline did not curate directions.

- H(+) + L-glutamine zwitterion + ADP + phosphate <=> NH4(+) + ATP + L-glutamate in the intracellular. L-Glutamate:ammonia ligase (ADP-forming) (EC 6.3.1.2), encoded by NMA2128 or MetaCyc_GI3Q_1960_MONOMER.
- H2O + NAD(+) + L-glutamate <=> H(+) + NADH(2-) + NH4(+) + 2-oxoglutarate in the intracellular. L-glutamate:NAD+ oxidoreductase (deaminating) (EC 1.4.1.2, 1.4.1.3, 1.4.1.4), encoded by NMA1687 or NMA1964 or NMA0719 or MetaCyc_GI3Q_1534_MONOMER.
- H2O + NADP(+) + L-glutamate <=> H(+) + NH4(+) + 2-oxoglutarate + NADPH in the intracellular. L-Glutamate:NADP+ oxidoreductase (deaminating) (EC 1.4.1.13, 1.4.1.2, 1.4.1.3, 1.4.1.4), encoded by NMA1964 or NMA0719 or NMA1687 or MetaCyc_GI3Q_1808_MONOMER.
- H(+) + NADH(2-) + 2-oxoglutarate + L-glutamine zwitterion <=> NAD(+) + 2 L-glutamate in the intracellular. L-glutamate:NAD+ oxidoreductase (transaminating) (EC 1.4.1.14), encoded by NMA0719 or NMA1687 or NMA1964.
- H(+) + 2-oxoglutarate + L-glutamine zwitterion + NADPH <=> NADP(+) + 2 L-glutamate in the intracellular. L-Glutamate:NADP+ oxidoreductase (transaminating) (EC 1.4.1.13), encoded by NMA0719 or NMA1687 or NMA1964.
- H2O + NADP(+) + dinitrogen oxide <=> H(+) + 2 nitric oxide + NADPH in the intracellular. nitrous-oxide:NADP+ oxidoreductase (EC 1.7.1.14, 1.7.2.5), encoded by NMA1886 or MetaCyc_GI3Q_1730_MONOMER.
- H2O + nitric oxide + ferricytochrome c <=> H(+) + nitrite + ferrocytochrome c in the intracellular. nitric-oxide:ferricytochrome-c oxidoreductase (EC 1.7.2.1), encoded by NMA1887.
- H2O + 2 ferricytochrome c + dinitrogen oxide <=> 2 H(+) + 2 nitric oxide + 2 ferrocytochrome c in the intracellular. nitrous-oxide:ferricytochrome-c oxidoreductase (EC 1.7.2.5), encoded by NMA1886.
- H2O + nitric oxide + an oxidized azurin <=> H(+) + nitrite + a reduced azurin in the intracellular. nitric-oxide:oxidized azurin oxidoreductase (EC 1.7.2.1), encoded by NMA1887.
- H(+) + nitrite + H2O + flavin mononucleotide + acetaldehyde <=> FMNH2 + nitroethane + dioxygen in the intracellular. ethylnitronate:oxygen 2-oxidoreductase (nitrite-forming) (EC 1.13.12.16), encoded by NMA1666.
- nitrite + H2O + an oxidized electron acceptor <=> nitrate + AH2 in the intracellular. nitrite:acceptor oxidoreductase (EC 1.7.99.4), no gene assigned.
- H2O + dinitrogen oxide + NAD(+) <=> H(+) + NADH(2-) + 2 nitric oxide in the intracellular. nitrous-oxide:NAD+ oxidoreductase (EC 1.7.1.14, 1.7.2.5, 1.7.99.7), encoded by NMA1886.
- dinitrogen oxide + dinitrogen <=> hydrogen azide + nitric oxide in the intracellular. R09808 (EC 1.7.1.14), encoded by NMA1886.
- H2O + dinitrogen oxide <=> NH4(+) + nitric oxide in the intracellular. R09809 (EC 1.7.1.14), encoded by NMA1886.
- 2 H2O + a nitrile <=> NH4(+) + fatty acid anion in the intracellular. Nitrile aminohydrolase (EC 3.5.5.1, 3.5.5.2, 3.5.5.5, 3.5.5.7), encoded by NMA2044.
- H(+) + bicarbonate <=> CO(2) + H2O in the intracellular. carbonate hydro-lyase (carbon-dioxide-forming) (EC 1.6.5.4, 4.2.1.1), encoded by NMA0415.

Genes: NMA1687, NMA1964, NMA0719, MetaCyc_GI3Q_1534_MONOMER, MetaCyc_GI3Q_1808_MONOMER, NMA2128, MetaCyc_GI3Q_1960_MONOMER, NMA1666, NMA1887, NMA2044, NMA0415, NMA1886, MetaCyc_GI3Q_1730_MONOMER

Subsystem: Nitrogen metabolism